Path2Models BMID000000140734: Citrate cycle (TCA cycle)
Organism: Sinorhizobium meliloti (strain AK83)
26 reactions and 41 genes.
The model assigns no subsystems; reactions are grouped by the KEGG pathway of their KEGG reaction, so a group may be only a fragment of its pathway. Arrows are two-way because the pipeline did not curate directions.

1. oxalosuccinate carboxy-lyase (2-oxoglutarate-forming), EC 1.1.1.41, 1.1.1.42, 4.1.1.-
   H(+) + oxalatosuccinate(3-) <-> CO(2) + 2-oxoglutarate  (intracellular)
   Genes: Sinme_1697 or MetaCyc_GJDT_1730_MONOMER
   KEGG R00268

2. R00621, EC 1.2.4.2
   2 H(+) + 2-oxoglutarate + Thiamine diphosphate <-> CO(2) + 3-Carboxy-1-hydroxypropyl-ThPP  (intracellular)
   Genes: Sinme_3106 or Sinme_1251 or Sinme_2991 or Sinme_3101 or Sinme_3105 or Sinme_4151
   KEGG R00621

3. R03316, EC 1.2.4.2
   [Dihydrolipoyllysine-residue succinyltransferase] S-succinyldihydrolipoyllysine + Thiamine diphosphate <-> 3-Carboxy-1-hydroxypropyl-ThPP + Enzyme N6-(lipoyl)lysine  (intracellular)
   Genes: Sinme_3106 or Sinme_1251 or Sinme_2991 or Sinme_3101 or Sinme_3105 or Sinme_4151
   KEGG R03316

4. R03270, EC 1.2.4.1
   H(+) + [Dihydrolipoyllysine-residue acetyltransferase] S-acetyldihydrolipoyllysine + Thiamine diphosphate <-> 2-Hydroxyethyl-ThPP + Enzyme N6-(lipoyl)lysine  (intracellular)
   Genes: Sinme_1246 or Sinme_1247 or Sinme_1248 or Sinme_1251 or Sinme_2991 or Sinme_3101
   KEGG R03270

5. pyruvate:thiamin diphosphate acetaldehydetransferase (decarboxylating), EC 1.2.4.1, 2.2.1.6, 4.1.1.1
   H(+) + H(+) + pyruvate + Thiamine diphosphate <-> CO(2) + 2-Hydroxyethyl-ThPP  (intracellular)
   Genes: Sinme_1246 or Sinme_1247 or Sinme_0210 or Sinme_2091 or Sinme_2092 or Sinme_2185 or Sinme_1248 or Sinme_1251 or Sinme_2991 or Sinme_3101 or MetaCyc_GJDT_1265_MONOMER
   KEGG R00014

6. ATP:oxaloacetate carboxy-lyase (transphosphorylating;phosphoenolpyruvate-forming), EC 4.1.1.49
   CO(2) + ADP + phosphoenolpyruvate <-> ATP + oxaloacetate  (intracellular)
   Genes: Sinme_3376 or MetaCyc_GJDT_3431_MONOMER
   KEGG R00341

7. acetyl-CoA:oxaloacetate C-acetyltransferase (thioester-hydrolysing), EC 2.3.3.1, 2.3.3.3, 4.1.3.7
   H2O + acetyl-CoA(4-) + oxaloacetate <-> H(+) + CoA + citrate  (intracellular)
   Genes: Sinme_1311 or Sinme_3172 or MetaCyc_GJDT_1330_MONOMER
   KEGG R00351

8. citrate hydro-lyase (cis-aconitate-forming), EC 4.2.1.3, 4.2.1.4
   H2O + cis-aconitate(3-) <-> citrate  (intracellular)
   Genes: Sinme_3226 or MetaCyc_GJDT_3281_MONOMER
   KEGG R01325

9. acetyl-CoA:oxaloacetate C-acetyltransferase [(pro-S)-carboxymethyl-forming, ADP-phosphorylating], EC 2.3.3.8, 4.1.3.6
   CoA + citrate + ATP <-> acetyl-CoA(4-) + oxaloacetate + ADP + phosphate  (intracellular)
   Genes: Sinme_1311 or Sinme_3172
   KEGG R00352

10. acetyl-CoA:enzyme N6-(dihydrolipoyl)lysine S-acetyltransferase, EC 2.3.1.12
   dihydrolipoylprotein + acetyl-CoA(4-) <-> CoA + [Dihydrolipoyllysine-residue acetyltransferase] S-acetyldihydrolipoyllysine  (intracellular)
   Genes: Sinme_1248 or Sinme_1246 or Sinme_1247 or Sinme_1251 or Sinme_2991 or Sinme_3101
   KEGG R02569

11. pyruvate:ferredoxin 2-oxidoreductase (CoA-acetylating), EC 1.2.7.-, 1.2.7.1
   H(+) + CO(2) + reduced ferredoxin + acetyl-CoA(4-) <-> CoA + oxidized ferredoxin + pyruvate  (intracellular)
   Genes: Sinme_1246 or Sinme_1247 or Sinme_1248 or Sinme_1251 or Sinme_2991 or Sinme_3101
   KEGG R01196

12. 2-oxoglutarate:ferredoxin oxidoreductase (decarboxylating), EC 1.2.7.3
   2 H(+) + CO(2) + 2 reduced ferredoxin + succinyl-CoA(5-) <-> CoA + 2 oxidized ferredoxin + 2-oxoglutarate  (intracellular)
   Genes: Sinme_1251 or Sinme_2991 or Sinme_3101 or Sinme_3105 or Sinme_3106 or Sinme_4151
   KEGG R01197

13. Isocitrate:NAD+ oxidoreductase (decarboxylating), EC 1.1.1.286, 1.1.1.41
   NAD(+) + isocitrate(3-) <-> NADH(2-) + CO(2) + 2-oxoglutarate  (intracellular)
   Genes: Sinme_1697
   KEGG R00709

14. GTP:oxaloacetate carboxy-lyase (adding GTP;phosphoenolpyruvate-forming), EC 4.1.1.32
   H(+) + oxaloacetate + GTP <-> CO(2) + GDP(2-) + phosphoenolpyruvate  (intracellular)
   Genes: Sinme_3376 or MetaCyc_GJDT_3431_MONOMER
   KEGG R00431

15. ITP:oxaloacetate carboxy-lyase (adding ITP; phosphoenolpyruvate-forming), EC 4.1.1.32, 4.1.1.49
   H(+) + CO(2) + phosphoenolpyruvate + IDP <-> ITP(3-) + oxaloacetate  (intracellular)
   Genes: Sinme_3376
   KEGG R00726

16. Succinate:CoA ligase (IDP-forming), EC 6.2.1.4
   H(+) + phosphate + IDP + succinyl-CoA(5-) <-> CoA + succinate(2-) + ITP(3-)  (intracellular)
   Genes: Sinme_3107 or Sinme_3108
   KEGG R00727

17. Succinate:CoA ligase (ADP-forming), EC 6.2.1.4, 6.2.1.5
   ADP + phosphate + succinyl-CoA(5-) <-> CoA + succinate(2-) + ATP  (intracellular)
   Genes: Sinme_3107 or Sinme_3108
   KEGG R00405

18. Succinate:CoA ligase (GDP-forming), EC 6.2.1.4
   H(+) + CoA + succinate(2-) + GTP <-> GDP(2-) + phosphate + succinyl-CoA(5-)  (intracellular)
   Genes: Sinme_3107 or Sinme_3108
   KEGG R00432

19. succinyl-CoA:enzyme N6-(dihydrolipoyl)lysine S-succinyltransferase, EC 2.3.1.61
   dihydrolipoylprotein + succinyl-CoA(5-) <-> CoA + [Dihydrolipoyllysine-residue succinyltransferase] S-succinyldihydrolipoyllysine  (intracellular)
   Genes: Sinme_3105 or Sinme_4151 or Sinme_1251 or Sinme_2991 or Sinme_3101 or Sinme_3106
   KEGG R02570

20. Succinate:ubiquinone oxidoreductase, EC 1.3.5.1
   succinate(2-) + Ubiquinone <-> Ubiquinol + fumarate(2-)  (intracellular)
   Genes: Sinme_3122 or Sinme_3123 or Sinme_3124 or Sinme_3125
   KEGG R02164

21. (S)-malate hydro-lyase (fumarate-forming), EC 4.2.1.2
   H2O + fumarate(2-) <-> (S)-malate  (intracellular)
   Genes: Sinme_1764 or MetaCyc_GJDT_1797_MONOMER
   KEGG R01082

22. (S)-malate:NAD+ oxidoreductase, EC 1.1.1.299, 1.1.1.37, 1.1.1.38
   H(+) + NADH(2-) + oxaloacetate <-> NAD(+) + (S)-malate  (intracellular)
   Genes: Sinme_3109 or MetaCyc_GJDT_3977_MONOMER or MetaCyc_GJDT_2635_MONOMER
   KEGG R00342

23. enzyme N6-(dihydrolipoyl)lysine:NAD+ oxidoreductase, EC 1.8.1.4
   H(+) + NADH(2-) + Enzyme N6-(lipoyl)lysine <-> dihydrolipoylprotein + NAD(+)  (intracellular)
   Genes: Sinme_1251 or Sinme_2991 or Sinme_3101 or Sinme_3105 or Sinme_3106 or Sinme_4151 or Sinme_2988 or Sinme_2989 or Sinme_2990 or Sinme_4150 or Sinme_1246 or Sinme_1247 or Sinme_1248
   KEGG R07618

24. Pyruvate:carbon-dioxide ligase (ADP-forming), EC 6.4.1.1
   pyruvate + ATP + bicarbonate <-> H(+) + oxaloacetate + ADP + phosphate  (intracellular)
   Genes: Sinme_3273 or MetaCyc_GJDT_6749_MONOMER or MetaCyc_GJDT_3328_MONOMER
   KEGG R00344

25. Isocitrate:NADP+ oxidoreductase, EC 1.1.1.42
   H(+) + oxalatosuccinate(3-) + NADPH <-> NADP(+) + isocitrate(3-)  (intracellular)
   Genes: Sinme_1697
   KEGG R01899

26. isocitrate hydro-lyase (cis-aconitate-forming), EC 4.2.1.3
   H2O + cis-aconitate(3-) <-> isocitrate(3-)  (intracellular)
   Genes: Sinme_3226
   KEGG R01900

Genes: Sinme_1246, Sinme_1247, Sinme_0210, Sinme_2091, Sinme_2092, Sinme_2185, Sinme_1248, Sinme_1251, Sinme_2991, Sinme_3101, MetaCyc_GJDT_1265_MONOMER, Sinme_3105, Sinme_3106, Sinme_4151, Sinme_2988, Sinme_2989, Sinme_2990, Sinme_4150, Sinme_3376, MetaCyc_GJDT_3431_MONOMER, Sinme_3107, Sinme_3108, Sinme_1697, MetaCyc_GJDT_1730_MONOMER, Sinme_1764, MetaCyc_GJDT_1797_MONOMER, Sinme_3226, MetaCyc_GJDT_3281_MONOMER, Sinme_1311, Sinme_3172, MetaCyc_GJDT_1330_MONOMER, Sinme_3109, MetaCyc_GJDT_3977_MONOMER, MetaCyc_GJDT_2635_MONOMER, Sinme_3273, MetaCyc_GJDT_6749_MONOMER, MetaCyc_GJDT_3328_MONOMER, Sinme_3122, Sinme_3123, Sinme_3124, Sinme_3125